A KEGG organism pathway
Organism: Halobacterium salinarum R1 (Prokaryotes > Archaea > Methanobacteriota > Halobacterium) (part 2 of 4)
Projected from a reference pathway through KEGG orthologs, so not all of it need apply to this organism.

[Reaction sequence 23]
(2) 2-(alpha-Hydroxyethyl)thiamine diphosphate + Enzyme N6-(lipoyl)lysine <=> [Dihydrolipoyllysine-residue acetyltransferase] S-acetyldihydrolipoyllysine + Thiamin diphosphate (R03270, EC 1.2.4.1). Catalysed by pyruvate dehydrogenase E1 component subunit alpha: oxdhA2, oxdhA1; pyruvate dehydrogenase E1 component subunit beta: oxdhB.
(3) [Dihydrolipoyllysine-residue acetyltransferase] S-acetyldihydrolipoyllysine => Acetyl-CoA + Enzyme N6-(dihydrolipoyl)lysine. Acetyl-CoA + Enzyme N6-(dihydrolipoyl)lysine <=> CoA + [Dihydrolipoyllysine-residue acetyltransferase] S-acetyldihydrolipoyllysine (R02569, EC 2.3.1.12). Catalysed by pyruvate dehydrogenase E2 component (dihydrolipoyllysine-residue acetyltransferase): dsa (OE_4115F).
Alternative to steps 1-3: Pyruvate <=> Acetyl-CoA. Pyruvate + CoA + NAD+ <=> Acetyl-CoA + CO2 + NADH + H+ (R00209, EC 1.2.1.104). Catalysed by pyruvate dehydrogenase E1 component subunit alpha: oxdhA2, oxdhA1; pyruvate dehydrogenase E1 component subunit beta: oxdhB; dihydrolipoyl dehydrogenase: lpdA; pyruvate dehydrogenase E2 component (dihydrolipoyllysine-residue acetyltransferase): dsa. Alternatively: 2 Reduced ferredoxin + Acetyl-CoA + CO2 + 2 H+ <=> 2 Oxidized ferredoxin + Pyruvate + CoA (R01196, EC 1.2.7.1, 1.2.7.11). Catalysed by pyruvate ferredoxin oxidoreductase alpha subunit: porA (OE_2623R); pyruvate ferredoxin oxidoreductase beta subunit: porB (OE_2622R); 2-oxoglutarate/2-oxoacid ferredoxin oxidoreductase subunit alpha: korA; 2-oxoglutarate/2-oxoacid ferredoxin oxidoreductase subunit beta: korB.
(4) Enzyme N6-(dihydrolipoyl)lysine <=> Enzyme N6-(lipoyl)lysine. Reaction R07618 (lpdA), as in step 6 of reaction sequence 1.

[Reaction sequence 24]
(1) Carbamoyl phosphate + L-Ornithine <=> L-Citrulline. Carbamoyl phosphate + L-Ornithine <=> Orthophosphate + L-Citrulline (R01398, EC 2.1.3.3). Catalysed by ornithine carbamoyltransferase: arcB (OE_5205R).
(2) L-Citrulline + L-Aspartate <=> N-(L-Arginino)succinate. ATP + L-Citrulline + L-Aspartate <=> AMP + Diphosphate + N-(L-Arginino)succinate (R01954, EC 6.3.4.5). Catalysed by argininosuccinate synthase: argG (OE_4420R).
(3) N-(L-Arginino)succinate <=> L-Arginine + Fumarate. N-(L-Arginino)succinate <=> Fumarate + L-Arginine (R01086, EC 4.3.2.1). Catalysed by argininosuccinate lyase: argH (OE_4419R).

[Reaction sequence 25]
(1) L-Serine <=> O-Acetyl-L-serine. L-Serine + Acetyl-CoA <=> O-Acetyl-L-serine + CoA (R00586, EC 2.3.1.30). Catalysed by serine O-acetyltransferase: cysE (OE_3122F).
(2) O-Acetyl-L-serine + Hydrogen sulfide <=> L-Cysteine. O-Acetyl-L-serine + Hydrogen sulfide <=> L-Cysteine + Acetate (R00897, EC 2.5.1.47). Catalysed by cysteine synthase: cysK1 (OE_1916F), cysK2 (OE_2860R).

[Reaction sequence 26 (genes listed for only part of it)]
(1) Acetyl-CoA <=> Pyruvate. Reaction R01196 (porA, porB, korA, korB), as in the alternative to steps 1-3 of reaction sequence 23.
(2) Pyruvate <=> Phosphoenolpyruvate. ATP + Pyruvate + H2O <=> AMP + Phosphoenolpyruvate + Orthophosphate (R00199, EC 2.7.9.2). Catalysed by pyruvate, water dikinase: ppsA (OE_1500R).
(3) Phosphoenolpyruvate <=> Oxaloacetate. Orthophosphate + Oxaloacetate <=> H2O + Phosphoenolpyruvate + CO2 (R00345, EC 4.1.1.31). Catalysed by phosphoenolpyruvate carboxylase: ppcA (OE_4169F).
(4) Oxaloacetate <=> (S)-Malate. Reaction R00342 (mdh), as in step 10 of reaction sequence 1.
(5) (S)-Malate <=> Fumarate. Reaction R01082 (fumC), as in step 9 of reaction sequence 1.
(6) Fumarate <=> Succinate. Reaction R02164 (sdhA, sdhB, sdhC, sdhD), as in step 8 of reaction sequence 1.
(7) Succinate <=> Succinyl-CoA. Reaction R00405 (sucD, sucC), as in step 7 of reaction sequence 1.
(8) Succinyl-CoA <=> 2-Oxoglutarate. Reaction R01197 (korA, korB), as in the alternative to steps 4-5 of reaction sequence 1.
(9) 2-Oxoglutarate <=> Isocitrate. Reaction R00267 (icd), as in step 3 of reaction sequence 1.
(10) Isocitrate <=> cis-Aconitate. Reaction R01900 (citB), as in step 2 of reaction sequence 1.
(11) cis-Aconitate <=> Citrate. Reaction R01325 (citB), as in step 2 of reaction sequence 1.
(12) Citrate <=> (3S)-Citryl-CoA. Reaction R01322. No gene is listed for this step.
(13) (3S)-Citryl-CoA <=> Oxaloacetate + Acetyl-CoA. Reaction R00354. No gene is listed for this step.

[Reaction sequence 27 (genes listed for only part of it)]
(1) Uroporphyrinogen III <=> Precorrin 2. 2 S-Adenosyl-L-methionine + Uroporphyrinogen III <=> 2 S-Adenosyl-L-homocysteine + Precorrin 2 (R03194, EC 2.1.1.107). Catalysed by uroporphyrin-III C-methyltransferase: sirA (OE_4277F).
(2) Precorrin 2 <=> Sirohydrochlorin. Precorrin 2 + NAD+ <=> Sirohydrochlorin + NADH + H+ (R03947, EC 1.3.1.76). Catalysed by precorrin-2 dehydrogenase: sirC (OE_3498R).
(3) Sirohydrochlorin <=> Cobalt-sirohydrochlorin. Sirohydrochlorin + Cobalt ion <=> Cobalt-sirohydrochlorin + 2 H+ (R05807, EC 4.99.1.3). Catalysed by sirohydrochlorin cobaltochelatase: cbiX2 (OE_2585R), cbiX1 (OE_3221F).
(4) Cobalt-sirohydrochlorin <=> Cobalt-factor III. Cobalt-sirohydrochlorin + S-Adenosyl-L-methionine <=> Cobalt-factor III + S-Adenosyl-L-homocysteine (R05808, EC 2.1.1.151). Catalysed by precorrin-2/cobalt-factor-2 C20-methyltransferase: cbiL (OE_3209F).
(5) Cobalt-factor III <=> Cobalt-precorrin 4. S-Adenosyl-L-methionine + Cobalt-factor III + Reduced acceptor <=> S-Adenosyl-L-homocysteine + Cobalt-precorrin 4 + Acceptor (R11580, EC 2.1.1.272). Catalysed by precorrin-3B C17-methyltransferase / cobalt-factor III methyltransferase: cbiH1 (OE_3214F), cbiH2 (OE_3216F).
(6) Cobalt-precorrin 4 <=> Cobalt-precorrin 5A. Cobalt-precorrin 4 + S-Adenosyl-L-methionine <=> Cobalt-precorrin 5A + S-Adenosyl-L-homocysteine (R05810, EC 2.1.1.271). Catalysed by precorrin-4/cobalt-precorrin-4 C11-methyltransferase: cbiF (OE_3212F).
(7) Cobalt-precorrin 5A <=> Cobalt-precorrin 5B. Cobalt-precorrin 5A + H2O <=> Cobalt-precorrin 5B + Acetaldehyde (R07772, EC 3.7.1.12). Catalysed by cobalt-precorrin 5A hydrolase: cbiG (OE_3213F).
(8) Cobalt-precorrin 5B <=> Cobalt-precorrin 6. Reaction R07773. No gene is listed for this step.
(9) Cobalt-precorrin 6 <=> Cobalt-dihydro-precorrin 6. Reaction R05812. No gene is listed for this step.
(10) Cobalt-dihydro-precorrin 6 <=> Cobalt-precorrin 7. Cobalt-dihydro-precorrin 6 + S-Adenosyl-L-methionine <=> Cobalt-precorrin 7 + S-Adenosyl-L-homocysteine + CO2 (R07774, EC 2.1.1.196). Catalysed by cobalt-precorrin-6B (C15)-methyltransferase: cbiT (OE_3207F).
(11) Cobalt-precorrin 7 <=> Cobalt-precorrin 8. Cobalt-precorrin 7 + S-Adenosyl-L-methionine <=> Cobalt-precorrin 8 + S-Adenosyl-L-homocysteine (R07775, EC 2.1.1.289). Catalysed by cobalt-precorrin-7 (C5)-methyltransferase: cbiE (OE_3238F).
(12) Cobalt-precorrin 8 <=> Cobyrinate (R05814, EC 5.4.99.60). Catalysed by precorrin-8X/cobalt-precorrin-8 methylmutase: cbiC (OE_3237F).
(13) Cobyrinate <=> Cob(II)yrinate a,c diamide. Cobyrinate + 2 L-Glutamine + 2 ATP + 2 H2O <=> Cob(II)yrinate a,c diamide + 2 L-Glutamate + 2 ADP + 2 Orthophosphate (R05815, EC 6.3.5.11). Catalysed by cobyrinic acid a,c-diamide synthase: cbiA (OE_3243F).

[Reaction sequence 28 (genes listed for only part of it)]
(1) Acetyl-CoA <=> Pyruvate. Reaction R01196 (porA, porB, korA, korB), as in the alternative to steps 1-3 of reaction sequence 23.
(2) Pyruvate <=> Phosphoenolpyruvate. Reaction R00199 (ppsA), as in step 2 of reaction sequence 26.
(3) Phosphoenolpyruvate <=> Oxaloacetate. Reaction R00345 (ppcA), as in step 3 of reaction sequence 26.
(4) Oxaloacetate <=> (S)-Malate. Reaction R00342 (mdh), as in step 10 of reaction sequence 1.
(5) (S)-Malate <=> Fumarate. Reaction R01082 (fumC), as in step 9 of reaction sequence 1.
(6) Fumarate <=> Succinate. Reaction R02164 (sdhA, sdhB, sdhC, sdhD), as in step 8 of reaction sequence 1.
(7) Succinate <=> Succinyl-CoA. Reaction R00405 (sucD, sucC), as in step 7 of reaction sequence 1.
(8) Succinyl-CoA <=> Succinate semialdehyde. Reaction R09280. No gene is listed for this step.
(9) Succinate semialdehyde <=> 4-Hydroxybutanoic acid. Reaction R09281. No gene is listed for this step.
(10) 4-Hydroxybutanoic acid <=> 4-Hydroxybutyryl-CoA. Reaction R09279. No gene is listed for this step.
(11) 4-Hydroxybutyryl-CoA <=> Crotonoyl-CoA. Reaction R10782. No gene is listed for this step.
(12) Crotonoyl-CoA <=> (S)-3-Hydroxybutanoyl-CoA. (S)-3-Hydroxybutanoyl-CoA <=> Crotonoyl-CoA + H2O (R03026, EC 4.2.1.150, 4.2.1.17). Catalysed by short-chain-enoyl-CoA hydratase: fadA2 (OE_1641R); enoyl-CoA hydratase / 3-hydroxyacyl-CoA dehydrogenase: hbd2 (OE_2871F).
(13) (S)-3-Hydroxybutanoyl-CoA <=> Acetoacetyl-CoA. (S)-3-Hydroxybutanoyl-CoA + NAD+ <=> Acetoacetyl-CoA + NADH + H+ (R01975, EC 1.1.1.35). Catalysed by enoyl-CoA hydratase / 3-hydroxyacyl-CoA dehydrogenase: hbd2.
(14) Acetoacetyl-CoA <=> Acetyl-CoA. Reaction R00238 (acaB1, acaB2, acaB3), as in step 1 of reaction sequence 6.

[Reaction sequence 29 (genes listed for only part of it)]
(1) alpha-D-Glucose <=> alpha-D-Glucose 6-phosphate. ATP + alpha-D-Glucose <=> ADP + alpha-D-Glucose 6-phosphate (R01786, EC 2.7.1.2). Catalysed by glucokinase: glcK (OE_4691R).
(2) alpha-D-Glucose 6-phosphate <=> D-Fructose 6-phosphate (R13199, EC 5.3.1.9). Catalysed by glucose-6-phosphate isomerase: pgi (OE_3792F).
(3) D-Fructose 6-phosphate <=> D-Fructose 1,6-bisphosphate. Reaction R00756 or R05805. No gene is listed for this step.
(4) D-Fructose 1,6-bisphosphate <=> Glycerone phosphate + D-Glyceraldehyde 3-phosphate (R01068, EC 4.1.2.13). Catalysed by fructose-bisphosphate aldolase, class I: fba1 (OE_2019F); fructose-bisphosphate aldolase / 2-amino-3,7-dideoxy-D-threo-hept-6-ulosonate synthase: fba2 (OE_1472F).
(5) Glycerone phosphate <=> D-Glyceraldehyde 3-phosphate. Reaction R01015 (tpiA), as in step 1 of reaction sequence 5.
(6) D-Glyceraldehyde 3-phosphate <=> 3-Phospho-D-glyceroyl phosphate. Reaction R01061 (gap), as in step 2 of reaction sequence 5. Alternatively: Reaction R01063 (gap), as in step 2 of reaction sequence 5.
(7) 3-Phospho-D-glyceroyl phosphate <=> 3-Phospho-D-glycerate. Reaction R01512 (pgk), as in step 3 of reaction sequence 5.
(8) 3-Phospho-D-glycerate <=> 2-Phospho-D-glycerate. Reaction R01518 (gpmI), as in step 4 of reaction sequence 5.
(9) 2-Phospho-D-glycerate <=> Phosphoenolpyruvate. Reaction R00658 (eno), as in step 5 of reaction sequence 5.
(10) Phosphoenolpyruvate <=> Pyruvate. Reaction R00200 (pykA), as in step 6 of reaction sequence 5.

[Reaction sequence 30 (genes listed for only part of it)]
(1) 5-Phospho-alpha-D-ribose 1-diphosphate <=> 1-(5-Phospho-D-ribosyl)-ATP. 1-(5-Phospho-D-ribosyl)-ATP + Diphosphate <=> ATP + 5-Phospho-alpha-D-ribose 1-diphosphate (R01071, EC 2.4.2.17). Catalysed by ATP phosphoribosyltransferase: hisG (OE_4152R).
(2) 1-(5-Phospho-D-ribosyl)-ATP <=> Phosphoribosyl-AMP. 1-(5-Phospho-D-ribosyl)-ATP + H2O <=> Phosphoribosyl-AMP + Diphosphate (R04035, EC 3.6.1.31). Catalysed by phosphoribosyl-ATP pyrophosphohydrolase: hisE (OE_4641R).
(3) Phosphoribosyl-AMP <=> 5-(5-Phospho-D-ribosylaminoformimino)-1-(5-phosphoribosyl)-imidazole-4-carboxamide. Phosphoribosyl-AMP + H2O <=> 5-(5-Phospho-D-ribosylaminoformimino)-1-(5-phosphoribosyl)-imidazole-4-carboxamide (R04037, EC 3.5.4.19). Catalysed by phosphoribosyl-AMP cyclohydrolase: hisI (OE_4199R).
(4) 5-(5-Phospho-D-ribosylaminoformimino)-1-(5-phosphoribosyl)-imidazole-4-carboxamide <=> N-(5'-Phospho-D-1'-ribulosylformimino)-5-amino-1-(5''-phospho-D-ribosyl)-4-imidazolecarboxamide (R04640, EC 5.3.1.16). Catalysed by phosphoribosylformimino-5-aminoimidazole carboxamide ribotide isomerase: hisA (OE_4218F).
(5) N-(5'-Phospho-D-1'-ribulosylformimino)-5-amino-1-(5''-phospho-D-ribosyl)-4-imidazolecarboxamide <=> D-erythro-1-(Imidazol-4-yl)glycerol 3-phosphate. N-(5'-Phospho-D-1'-ribulosylformimino)-5-amino-1-(5''-phospho-D-ribosyl)-4-imidazolecarboxamide + L-Glutamine <=> D-erythro-1-(Imidazol-4-yl)glycerol 3-phosphate + 1-(5'-Phosphoribosyl)-5-amino-4-imidazolecarboxamide + L-Glutamate (R04558, EC 4.3.2.10). Catalysed by imidazole glycerol-phosphate synthase subunit HisF: hisF (OE_2268R); imidazole glycerol-phosphate synthase subunit HisH: hisH (OE_3913F).
(6) D-erythro-1-(Imidazol-4-yl)glycerol 3-phosphate <=> 3-(Imidazol-4-yl)-2-oxopropyl phosphate. D-erythro-1-(Imidazol-4-yl)glycerol 3-phosphate <=> 3-(Imidazol-4-yl)-2-oxopropyl phosphate + H2O (R03457, EC 4.2.1.19). Catalysed by imidazoleglycerol-phosphate dehydratase: hisB (OE_4220F).
(7) 3-(Imidazol-4-yl)-2-oxopropyl phosphate <=> L-Histidinol phosphate. L-Histidinol phosphate + 2-Oxoglutarate <=> 3-(Imidazol-4-yl)-2-oxopropyl phosphate + L-Glutamate (R03243, EC 2.6.1.9). Catalysed by histidinol-phosphate aminotransferase: hisC (OE_2507R).
(8) L-Histidinol phosphate <=> L-Histidinol. Reaction R03013. No gene is listed for this step.
(9) L-Histidinol <=> L-Histidinal. L-Histidinol + NAD+ <=> L-Histidinal + NADH + H+ (R03012, EC 1.1.1.23). Catalysed by histidinol dehydrogenase: hisD (OE_3071F).
(10) L-Histidinal <=> L-Histidine. L-Histidinal + H2O + NAD+ <=> L-Histidine + NADH + H+ (R01163, EC 1.1.1.23). Catalysed by histidinol dehydrogenase: hisD.

[Reaction sequence 31 (genes listed for only part of it)]
(1) Oxaloacetate + Acetyl-CoA <=> Citrate. Reaction R00351 (citZ), as in step 1 of reaction sequence 1.
(2) Citrate <=> cis-Aconitate. Reaction R01325 (citB), as in step 2 of reaction sequence 1.
(3) cis-Aconitate <=> Isocitrate. Reaction R01900 (citB), as in step 2 of reaction sequence 1.
(4) Isocitrate <=> Oxalosuccinate. Reaction R01899 (icd), as in step 3 of reaction sequence 1.
(5) Oxalosuccinate <=> 2-Oxoglutarate. Reaction R00268 (icd), as in step 3 of reaction sequence 1.
(6) 2-Oxoglutarate <=> L-Glutamate. L-Glutamate + NADP+ + H2O <=> 2-Oxoglutarate + Ammonia + NADPH + H+ (R00248, EC 1.4.1.3). Catalysed by glutamate dehydrogenase (NAD(P)+): gdhA3 (OE_1270F), gdhA1 (OE_1943F), gdhA2 (OE_2728R).
(7) L-Glutamate <=> L-threo-3-Methylaspartate. L-threo-3-Methylaspartate <=> L-Glutamate (R00262, EC 5.4.99.1). Catalysed by methylaspartate mutase sigma subunit: mamA (OE_4204F); methylaspartate mutase epsilon subunit: mamB (OE_4206F).
(8) L-threo-3-Methylaspartate <=> Mesaconate. L-threo-3-Methylaspartate <=> Mesaconate + Ammonia (R03696, EC 4.3.1.2). Catalysed by methylaspartate ammonia-lyase: mal (OE_4207F).
(9) Mesaconate <=> 2-Methylfumaryl-CoA. Reaction R10904. No gene is listed for this step.
(10) 2-Methylfumaryl-CoA <=> L-erythro-3-Methylmalyl-CoA. Reaction R05076. No gene is listed for this step.
(11) L-erythro-3-Methylmalyl-CoA <=> Glyoxylate. Reaction R00934. No gene is listed for this step.
(12) Glyoxylate + Acetyl-CoA <=> L-Malyl-CoA. Reaction R00473. No gene is listed for this step.
(13) L-Malyl-CoA <=> (S)-Malate. Reaction R10612. No gene is listed for this step.
(14) (S)-Malate <=> Oxaloacetate. Reaction R00342 (mdh), as in step 10 of reaction sequence 1.

[Reaction sequence 32 (genes listed for only part of it)]
(1) L-Aspartate <=> 4-Phospho-L-aspartate. Reaction R00480 (lysC), as in step 1 of reaction sequence 9.
(2) 4-Phospho-L-aspartate <=> L-Aspartate 4-semialdehyde. Reaction R02291 (asd), as in step 2 of reaction sequence 9.
(3) L-Aspartate 4-semialdehyde <=> L-Homoserine. Reaction R01773 (hom), as in step 3 of reaction sequence 9. Alternatively: Reaction R01775 (hom), as in step 3 of reaction sequence 9.
(4) L-Homoserine <=> O-Succinyl-L-homoserine. Succinyl-CoA + L-Homoserine <=> CoA + O-Succinyl-L-homoserine (R01777, EC 2.3.1.46). Catalysed by homoserine O-acetyltransferase/O-succinyltransferase: metX (OE_4397F).
(5) O-Succinyl-L-homoserine <=> L-Cystathionine. Reaction R03260. No gene is listed for this step.
(6) From the product of step 3: L-Homoserine <=> O-Phospho-L-homoserine. Reaction R01771 (thrB), as in step 4 of reaction sequence 9.
(7) O-Phospho-L-homoserine <=> L-Cystathionine. Reaction R13363. No gene is listed for this step.
(8) L-Cystathionine <=> L-Homocysteine. Reaction R01286. No gene is listed for this step.
(9) L-Homocysteine <=> L-Methionine. 5-Methyltetrahydropteroyltri-L-glutamate + L-Homocysteine <=> Tetrahydropteroyltri-L-glutamate + L-Methionine (R04405, EC 2.1.1.14). Catalysed by 5-methyltetrahydropteroyltriglutamate--homocysteine methyltransferase: metE (OE_2668R).

[Reaction sequence 33 (genes listed for only part of it)]
(1) L-Glutamyl-tRNA(Glu) <=> (S)-4-Amino-5-oxopentanoate. L-Glutamyl-tRNA(Glu) + NADPH + H+ <=> (S)-4-Amino-5-oxopentanoate + tRNA(Glu) + NADP+ (R04109, EC 1.2.1.70). Catalysed by glutamyl-tRNA reductase: hemA (OE_3496R).
(2) (S)-4-Amino-5-oxopentanoate <=> 5-Aminolevulinate. 5-Aminolevulinate <=> (S)-4-Amino-5-oxopentanoate (R02272, EC 5.4.3.8). Catalysed by glutamate-1-semialdehyde 2,1-aminomutase: hemL (OE_4268F).
(3) 5-Aminolevulinate <=> Porphobilinogen. 2 5-Aminolevulinate <=> Porphobilinogen + 2 H2O (R00036, EC 4.2.1.24). Catalysed by porphobilinogen synthase: hemB (OE_4262F).
(4) Porphobilinogen <=> Hydroxymethylbilane. 4 Porphobilinogen + H2O <=> Hydroxymethylbilane + 4 Ammonia (R00084, EC 2.5.1.61). Catalysed by hydroxymethylbilane synthase: hemC (OE_4276F).
(5) Hydroxymethylbilane <=> Uroporphyrinogen III. Hydroxymethylbilane <=> Uroporphyrinogen III + H2O (R03165, EC 4.2.1.75). Catalysed by uroporphyrinogen-III synthase: hemD (OE_4281F).
(6) Uroporphyrinogen III <=> Precorrin 2. Reaction R03194 (sirA), as in step 1 of reaction sequence 27.
(7) Precorrin 2 <=> Sirohydrochlorin. Reaction R03947 (sirC), as in step 2 of reaction sequence 27.
(8) Sirohydrochlorin <=> Siroheme. Reaction R02864. No gene is listed for this step.

[Reaction sequence 34 (genes listed for only part of it)]
(1) Uroporphyrinogen III <=> Precorrin 2. Reaction R03194 (sirA), as in step 1 of reaction sequence 27.
(2) Precorrin 2 <=> Precorrin 3A. S-Adenosyl-L-methionine + Precorrin 2 <=> S-Adenosyl-L-homocysteine + Precorrin 3A + H+ (R03948, EC 2.1.1.130). Catalysed by precorrin-2/cobalt-factor-2 C20-methyltransferase: cbiL.
(3) Precorrin 3A <=> Precorrin 3B. Reaction R05217. No gene is listed for this step.
(4) Precorrin 3B <=> Precorrin 4. S-Adenosyl-L-methionine + Precorrin 3B <=> S-Adenosyl-L-homocysteine + Precorrin 4 (R05180, EC 2.1.1.131). Catalysed by precorrin-3B C17-methyltransferase / cobalt-factor III methyltransferase: cbiH1, cbiH2.
(5) Precorrin 4 <=> Precorrin 5. S-Adenosyl-L-methionine + Precorrin 4 <=> S-Adenosyl-L-homocysteine + Precorrin 5 (R05181, EC 2.1.1.133). Catalysed by precorrin-4/cobalt-precorrin-4 C11-methyltransferase: cbiF.
(6) Precorrin 5 <=> Precorrin 6X. Reaction R05219. No gene is listed for this step.
(7) Precorrin 6X <=> Precorrin 6Y. Reaction R05150. No gene is listed for this step.
(8) Precorrin 6Y <=> Precorrin 8X. Reaction R05149. No gene is listed for this step.
(9) Precorrin 8X <=> Hydrogenobyrinate (R05177, EC 5.4.99.61). Catalysed by precorrin-8X/cobalt-precorrin-8 methylmutase: cbiC.
(10) Hydrogenobyrinate <=> Hydrogenobyrinate a,c diamide. Hydrogenobyrinate + 2 L-Glutamine + 2 ATP + 2 H2O <=> Hydrogenobyrinate a,c diamide + 2 Orthophosphate + 2 L-Glutamate + 2 ADP (R05224, EC 6.3.5.9). Catalysed by cobyrinic acid a,c-diamide synthase: cbiA.
(11) Hydrogenobyrinate a,c diamide <=> Cob(II)yrinate a,c diamide. Hydrogenobyrinate a,c diamide + Cobalt ion + ATP + H2O <=> Cob(II)yrinate a,c diamide + Orthophosphate + ADP + H+ (R05227, EC 6.6.1.2). Catalysed by cobaltochelatase CobN: cobN (OE_3230F).

[Reaction sequence 35 (genes listed for only part of it)]
(1) Cob(II)yrinate a,c diamide <=> Adenosyl cobyrinate a,c diamide. 2 ATP + 2 Cob(II)yrinate a,c diamide + [Reduced NADPH---hemoprotein reductase] <=> 2 Triphosphate + 2 Adenosyl cobyrinate a,c diamide + [Oxidized NADPH---hemoprotein reductase] (R12184, EC 2.5.1.17). Catalysed by cob(I)alamin adenosyltransferase: pduO (OE_3203R); cob(I)alamin adenosyltransferase: cobA (OE_3245F).
(2) Adenosyl cobyrinate a,c diamide <=> Adenosyl cobyrinate hexaamide. Adenosyl cobyrinate a,c diamide + 4 L-Glutamine + 4 ATP + 4 H2O <=> Adenosyl cobyrinate hexaamide + 4 L-Glutamate + 4 Orthophosphate + 4 ADP (R05225, EC 6.3.5.10). Catalysed by adenosylcobyric acid synthase: cbiP (OE_3246F).
(3) Adenosyl cobyrinate hexaamide <=> Adenosyl cobinamide. ATP + Adenosyl cobyrinate hexaamide + (R)-1-Aminopropan-2-ol <=> ADP + Orthophosphate + Adenosyl cobinamide (R07302, EC 6.3.1.10). Catalysed by adenosylcobinamide-phosphate synthase: cbiB (OE_3253F).
(4) Adenosyl cobinamide <=> Adenosyl cobinamide phosphate. Reaction R05221 or R06558. No gene is listed for this step.
Alternative to steps 3-4: Adenosyl cobyrinate hexaamide <=> Adenosyl cobinamide phosphate. Adenosyl cobyrinate hexaamide + D-1-Aminopropan-2-ol O-phosphate + ATP <=> Adenosyl cobinamide phosphate + ADP + Orthophosphate (R06529, EC 6.3.1.10). Catalysed by adenosylcobinamide-phosphate synthase: cbiB.
(5) Adenosyl cobinamide phosphate <=> Adenosine-GDP-cobinamide. Adenosyl cobinamide phosphate + GTP <=> Adenosine-GDP-cobinamide + Diphosphate (R05222, EC 2.7.7.62). Catalysed by adenosylcobinamide-phosphate guanylyltransferase: cobY (OE_3257F).
(6) New starting compound: Dimethylbenzimidazole <=> N1-(5-Phospho-alpha-D-ribosyl)-5,6-dimethylbenzimidazole. Reaction R04148. No gene is listed for this step.
(7) N1-(5-Phospho-alpha-D-ribosyl)-5,6-dimethylbenzimidazole <=> alpha-Ribazole. Reaction R04594. No gene is listed for this step.
(8) Adenosine-GDP-cobinamide + alpha-Ribazole <=> Cobamide coenzyme. Cobamide coenzyme + GMP <=> Adenosine-GDP-cobinamide + alpha-Ribazole (R05223, EC 2.7.8.26). Catalysed by adenosylcobinamide-GDP ribazoletransferase: cobS (OE_3255F).

[Reaction sequence 36 (genes listed for only part of it)]
(1) Phosphoenolpyruvate + D-Erythrose 4-phosphate <=> 2-Dehydro-3-deoxy-D-arabino-heptonate 7-phosphate. Reaction R01826. No gene is listed for this step.
(2) 2-Dehydro-3-deoxy-D-arabino-heptonate 7-phosphate <=> 3-Dehydroquinate. Reaction R03083. No gene is listed for this step.
(3) 3-Dehydroquinate <=> 3-Dehydroshikimate. 3-Dehydroquinate <=> 3-Dehydroshikimate + H2O (R03084, EC 4.2.1.10). Catalysed by 3-dehydroquinate dehydratase I: aroD (OE_1477R).
(4) 3-Dehydroshikimate <=> Shikimate. Shikimate + NADP+ <=> 3-Dehydroshikimate + NADPH + H+ (R02413, EC 1.1.1.25). Catalysed by shikimate dehydrogenase: aroE (OE_1565F).
(5) Shikimate <=> Shikimate 3-phosphate. ATP + Shikimate <=> ADP + Shikimate 3-phosphate (R02412, EC 2.7.1.71). Catalysed by shikimate kinase: aroK (OE_2785R).
(6) Shikimate 3-phosphate <=> 5-O-(1-Carboxyvinyl)-3-phosphoshikimate. Phosphoenolpyruvate + Shikimate 3-phosphate <=> Orthophosphate + 5-O-(1-Carboxyvinyl)-3-phosphoshikimate (R03460, EC 2.5.1.19). Catalysed by 3-phosphoshikimate 1-carboxyvinyltransferase: aroA (OE_2762R).
(7) 5-O-(1-Carboxyvinyl)-3-phosphoshikimate <=> Chorismate. 5-O-(1-Carboxyvinyl)-3-phosphoshikimate <=> Chorismate + Orthophosphate (R01714, EC 4.2.3.5). Catalysed by chorismate synthase: aroC (OE_2761R).

[Reaction sequence 37]
(1) L-Aspartate <=> Iminoaspartate. L-Aspartate + Oxygen <=> Iminoaspartate + Hydrogen peroxide (R00481, EC 1.4.3.16). Catalysed by L-aspartate oxidase: nadB (OE_3646F).
(2) Iminoaspartate <=> Quinolinate. Quinolinate + 2 H2O + Orthophosphate <=> Iminoaspartate + Glycerone phosphate (R04292, EC 2.5.1.72). Catalysed by quinolinate synthase: nadA (OE_3644F).
(3) Quinolinate <=> Nicotinate D-ribonucleotide. Nicotinate D-ribonucleotide + Diphosphate + CO2 <=> Quinolinate + 5-Phospho-alpha-D-ribose 1-diphosphate (R03348, EC 2.4.2.19). Catalysed by nicotinate-nucleotide pyrophosphorylase (carboxylating): nadC (OE_3648F).
(4) Nicotinate D-ribonucleotide <=> Deamino-NAD+. ATP + Nicotinate D-ribonucleotide <=> Diphosphate + Deamino-NAD+ (R03005, EC 2.7.7.1). Catalysed by nicotinamide-nucleotide adenylyltransferase: nadM (OE_1462R).
(5) Deamino-NAD+ <=> NAD+. ATP + Deamino-NAD+ + Ammonia <=> AMP + Diphosphate + NAD+ (R00189, EC 6.3.1.5). Catalysed by NAD+ synthase: nadE (OE_3843F).

[Reaction sequence 38 (genes listed for only part of it)]
(1) Chorismate <=> Isochorismate (R01717, EC 5.4.4.2). Catalysed by menaquinone-specific isochorismate synthase: menF (OE_2566R).
(2) Isochorismate <=> 2-Succinyl-5-enolpyruvyl-6-hydroxy-3-cyclohexene-1-carboxylate. Isochorismate + 2-Oxoglutarate <=> 2-Succinyl-5-enolpyruvyl-6-hydroxy-3-cyclohexene-1-carboxylate + CO2 (R08165, EC 2.2.1.9). Catalysed by 2-succinyl-5-enolpyruvyl-6-hydroxy-3-cyclohexene-1-carboxylate synthase: menD (OE_2563R).
(3) 2-Succinyl-5-enolpyruvyl-6-hydroxy-3-cyclohexene-1-carboxylate <=> (1R,6R)-6-Hydroxy-2-succinylcyclohexa-2,4-diene-1-carboxylate. Reaction R08166. No gene is listed for this step.
(4) (1R,6R)-6-Hydroxy-2-succinylcyclohexa-2,4-diene-1-carboxylate <=> 2-Succinylbenzoate. Reaction R04031. No gene is listed for this step.
(5) 2-Succinylbenzoate <=> 2-Succinylbenzoyl-CoA. ATP + 2-Succinylbenzoate + CoA <=> AMP + Diphosphate + 2-Succinylbenzoyl-CoA (R04030, EC 6.2.1.26). Catalysed by o-succinylbenzoate---CoA ligase: menE (OE_2555R).
(6) 2-Succinylbenzoyl-CoA <=> 1,4-Dihydroxy-2-naphthoyl-CoA. 2-Succinylbenzoyl-CoA <=> 1,4-Dihydroxy-2-naphthoyl-CoA + H2O (R07263, EC 4.1.3.36). Catalysed by naphthoate synthase: menB (OE_2561R).
(7) 1,4-Dihydroxy-2-naphthoyl-CoA <=> 1,4-Dihydroxy-2-naphthoate. Reaction R07262. No gene is listed for this step.
(8) 1,4-Dihydroxy-2-naphthoate + all-trans-Polyprenyl diphosphate <=> Demethylmenaquinol. all-trans-Polyprenyl diphosphate + 1,4-Dihydroxy-2-naphthoate <=> Demethylmenaquinol + Diphosphate + CO2 (R10757, EC 2.5.1.74). Catalysed by 1,4-dihydroxy-2-naphthoate polyprenyltransferase: menA (OE_2559R).
(9) Demethylmenaquinol <=> Menaquinol. Reaction R09736. No gene is listed for this step.

[Reaction sequence 39 (genes listed for only part of it)]
(1) D-Gluconic acid <=> 2-Dehydro-3-deoxy-D-gluconate. D-Gluconic acid <=> 2-Dehydro-3-deoxy-D-gluconate + H2O (R01538, EC 4.2.1.140). Catalysed by gluconate/galactonate dehydratase: gnaD (OE_1664R).
(2) 2-Dehydro-3-deoxy-D-gluconate <=> 2-Dehydro-3-deoxy-6-phospho-D-gluconate. ATP + 2-Dehydro-3-deoxy-D-gluconate <=> ADP + 2-Dehydro-3-deoxy-6-phospho-D-gluconate (R01541, EC 2.7.1.45). Catalysed by 2-dehydro-3-deoxygluconokinase: kdgK (OE_1266R).
(3) 2-Dehydro-3-deoxy-6-phospho-D-gluconate <=> D-Glyceraldehyde 3-phosphate + Pyruvate. Reaction R05605. No gene is listed for this step.
(4) New starting compound: D-Galactonate <=> 2-Dehydro-3-deoxy-D-galactonate. D-Galactonate <=> 2-Dehydro-3-deoxy-D-galactonate + H2O (R03033, EC 4.2.1.140). Catalysed by gluconate/galactonate dehydratase: gnaD.
(5) 2-Dehydro-3-deoxy-D-galactonate <=> 2-Dehydro-3-deoxy-6-phospho-D-galactonate. Reaction R03387. No gene is listed for this step.
(6) 2-Dehydro-3-deoxy-6-phospho-D-galactonate <=> D-Glyceraldehyde 3-phosphate. Reaction R01064. No gene is listed for this step.
(7) D-Glyceraldehyde 3-phosphate <=> 3-Phospho-D-glycerate. D-Glyceraldehyde 3-phosphate + NADP+ + H2O <=> 3-Phospho-D-glycerate + NADPH + H+ (R01058, EC 1.2.1.90). Catalysed by glyceraldehyde-3-phosphate dehydrogenase [NAD(P)+]: aldH3 (OE_2367F). Alternatively: D-Glyceraldehyde 3-phosphate + NAD+ + H2O <=> 3-Phospho-D-glycerate + NADH + H+ (R10860, EC 1.2.1.90). Catalysed by glyceraldehyde-3-phosphate dehydrogenase [NAD(P)+]: aldH3.

[Reaction sequence 40 (genes listed for only part of it)]
(1) GTP <=> 2,5-Diamino-6-(5-phospho-D-ribosylamino)pyrimidin-4(3H)-one. Reaction R00425. No gene is listed for this step.
(2) 2,5-Diamino-6-(5-phospho-D-ribosylamino)pyrimidin-4(3H)-one => 2,5-Diamino-6-(5-phospho-D-ribitylamino)pyrimidin-4(3H)-one. 2,5-Diamino-6-(5-phospho-D-ribosylamino)pyrimidin-4(3H)-one + NADH + H+ <=> 2,5-Diamino-6-(5-phospho-D-ribitylamino)pyrimidin-4(3H)-one + NAD+ (R09375, EC 1.1.1.302). Catalysed by 2,5-diamino-6-(ribosylamino)-4(3H)-pyrimidinone 5'-phosphate reductase: ribG (OE_2802F). Alternatively: 2,5-Diamino-6-(5-phospho-D-ribosylamino)pyrimidin-4(3H)-one + NADPH + H+ <=> 2,5-Diamino-6-(5-phospho-D-ribitylamino)pyrimidin-4(3H)-one + NADP+ (R09376, EC 1.1.1.302). Catalysed by 2,5-diamino-6-(ribosylamino)-4(3H)-pyrimidinone 5'-phosphate reductase: ribG.
(3) 2,5-Diamino-6-(5-phospho-D-ribitylamino)pyrimidin-4(3H)-one <=> 5-Amino-6-(5'-phospho-D-ribitylamino)uracil. Reaction R09377. No gene is listed for this step.
(4) 5-Amino-6-(5'-phospho-D-ribitylamino)uracil <=> 5-Amino-6-(1-D-ribitylamino)uracil. Reaction R07280. No gene is listed for this step.
(5) New starting compound: D-Ribulose 5-phosphate <=> L-3,4-Dihydroxybutan-2-one 4-phosphate. D-Ribulose 5-phosphate <=> L-3,4-Dihydroxybutan-2-one 4-phosphate + Formate (R07281, EC 4.1.99.12). Catalysed by 3,4-dihydroxy 2-butanone 4-phosphate synthase: ribB (OE_3963R).
(6) 5-Amino-6-(1-D-ribitylamino)uracil + L-3,4-Dihydroxybutan-2-one 4-phosphate <=> 6,7-Dimethyl-8-(D-ribityl)lumazine. 5-Amino-6-(1-D-ribitylamino)uracil + L-3,4-Dihydroxybutan-2-one 4-phosphate <=> 6,7-Dimethyl-8-(D-ribityl)lumazine + 2 H2O + Orthophosphate (R04457, EC 2.5.1.78). Catalysed by 6,7-dimethyl-8-ribityllumazine synthase: ribH (OE_1946R).
(7) 6,7-Dimethyl-8-(D-ribityl)lumazine <=> Riboflavin. 2 6,7-Dimethyl-8-(D-ribityl)lumazine <=> Riboflavin + 5-Amino-6-(1-D-ribitylamino)uracil (R00066, EC 2.5.1.9). Catalysed by riboflavin synthase: ribE (OE_4683F).
(8) Riboflavin <=> FMN. Reaction R00549. No gene is listed for this step.
(9) FMN <=> FAD. ATP + FMN <=> Diphosphate + FAD (R00161, EC 2.7.7.2). Catalysed by FAD synthetase: ribL (OE_2139R).

[Reaction sequence 41 (genes listed for only part of it)]
(1) IMP <=> Xanthosine 5'-phosphate. IMP + NAD+ + H2O <=> Xanthosine 5'-phosphate + NADH + H+ (R01130, EC 1.1.1.205). Catalysed by IMP dehydrogenase: guaB (OE_2458R).
(2) Xanthosine 5'-phosphate <=> GMP. ATP + Xanthosine 5'-phosphate + Ammonia <=> AMP + Diphosphate + GMP (R01230, EC 6.3.5.2). Catalysed by GMP synthase (glutamine-hydrolysing): guaAa1 (OE_1363F), guaAb (OE_3571R), guaAa2 (OE_4502R). Alternatively: ATP + Xanthosine 5'-phosphate + L-Glutamine + H2O <=> AMP + Diphosphate + GMP + L-Glutamate (R01231, EC 6.3.5.2). Catalysed by GMP synthase (glutamine-hydrolysing): guaAa1, guaAb, guaAa2.
(3) GMP <=> GDP. Reaction R00332. No gene is listed for this step.
(4) GDP <=> GTP. ATP + GDP <=> ADP + GTP (R00330, EC 2.7.4.6). Catalysed by nucleoside-diphosphate kinase: ndk.

[Reaction sequence 42 (genes listed for only part of it)]
(1) L-Valine <=> 3-Methyl-2-oxobutanoic acid. L-Valine + 2-Oxoglutarate <=> 3-Methyl-2-oxobutanoic acid + L-Glutamate (R01214, EC 2.6.1.42). Catalysed by branched-chain amino acid aminotransferase: pabC (OE_1574F), ilvE2 (OE_3959R).
(2) 3-Methyl-2-oxobutanoic acid <=> 2-Dehydropantoate. Reaction R01226 (panB), as in step 1 of reaction sequence 4.
(3) 2-Dehydropantoate <=> (R)-Pantoate. Reaction R02472 (panE), as in step 2 of reaction sequence 4.
(4) New starting compound: L-Aspartate <=> beta-Alanine. L-Aspartate <=> beta-Alanine + CO2 (R00489, EC 4.1.1.11). Catalysed by tyrosine decarboxylase / aspartate 1-decarboxylase: mfnA (OE_1498R).
(5) (R)-Pantoate + beta-Alanine <=> Pantothenate. Reaction R02473. No gene is listed for this step.

[Reaction sequence 43]
(1) Chorismate <=> Prephenate (R01715, EC 5.4.99.5). Catalysed by chorismate mutase: aroQ (OE_2784R).
(2) Prephenate <=> Phenylpyruvate. Prephenate <=> Phenylpyruvate + H2O + CO2 (R01373, EC 4.2.1.51). Catalysed by prephenate dehydratase: pheA (OE_4117F).
(3) Phenylpyruvate <=> L-Phenylalanine. L-Phenylalanine + 2-Oxoglutarate <=> Phenylpyruvate + L-Glutamate (R00694, EC 2.6.1.1, 2.6.1.9). Catalysed by aspartate aminotransferase: aspC1 (OE_1755F), aspC2 (OE_1944R); histidinol-phosphate aminotransferase: hisC.

[Reaction sequence 44]
(1) Chorismate <=> Prephenate. Reaction R01715 (aroQ), as in step 1 of reaction sequence 43.
(2) Prephenate <=> 3-(4-Hydroxyphenyl)pyruvate. Prephenate + NAD+ <=> 3-(4-Hydroxyphenyl)pyruvate + CO2 + NADH + H+ (R01728, EC 1.3.1.12). Catalysed by prephenate dehydrogenase: tyrA (OE_2770F).
(3) 3-(4-Hydroxyphenyl)pyruvate <=> L-Tyrosine. L-Tyrosine + 2-Oxoglutarate <=> 3-(4-Hydroxyphenyl)pyruvate + L-Glutamate (R00734, EC 2.6.1.1, 2.6.1.9). Catalysed by aspartate aminotransferase: aspC1, aspC2; histidinol-phosphate aminotransferase: hisC.

[Reaction sequence 45 (genes listed for only part of it)]
(1) L-Glutamate <=> 4-Aminobutanoate. Reaction R00261. No gene is listed for this step.
(2) 4-Aminobutanoate <=> Succinate semialdehyde. 4-Aminobutanoate + 2-Oxoglutarate <=> Succinate semialdehyde + L-Glutamate (R01648, EC 2.6.1.19). Catalysed by 4-aminobutyrate aminotransferase: OE_3168R.
(3) Succinate semialdehyde <=> Succinate. Succinate semialdehyde + NAD+ + H2O <=> Succinate + NADH + H+ (R00713, EC 1.2.1.16). Catalysed by succinate-semialdehyde dehydrogenase / glutarate-semialdehyde dehydrogenase: aldH4 (OE_2190R). Alternatively: Succinate semialdehyde + NADP+ + H2O <=> Succinate + NADPH + H+ (R00714, EC 1.2.1.16, 1.2.1.79). Catalysed by succinate-semialdehyde dehydrogenase / glutarate-semialdehyde dehydrogenase: aldH4.

[Reaction sequence 46]
(1) Tetrahydrofolate <=> 5,10-Methylenetetrahydrofolate. 5,10-Methylenetetrahydrofolate + Glycine + H2O <=> Tetrahydrofolate + L-Serine (R00945, EC 2.1.2.1). Catalysed by glycine hydroxymethyltransferase: glyA (OE_3036F).

Name of this pathway: Metabolic pathways - Halobacterium salinarum R1
KEGG pathway hsl01100
